One subsystem of iCN718 strain model 470.2423, a genome-scale metabolic model of Acinetobacter baumannii strain 470.2423: 41 reactions and 26 genes.

1. 5'-nucleotidase (AMP), EC 3.1.3.5
   AMP C10H12N5O7P + H2O → Adenosine + Phosphate  (cytosol)
   Genes: ABAYE1047 or ABAYE1886

2. Adenosine deaminase, EC 3.5.4.4
   Adenosine + H2O + H+ → Inosine + Ammonium  (cytosol)
   Genes: ABAYE2601 or ABAYE3101

3. 5'-nucleotidase (dAMP), EC 3.1.3.5, 3.1.3.89
   DAMP C10H12N5O6P + H2O ⇌ Deoxyadenosine + Phosphate  (cytosol)
   Genes: ABAYE1047 or ABAYE1886

4. Deoxyadenosine deaminase, EC 3.5.4.4
   Deoxyadenosine + H2O + H+ ⇌ Deoxyinosine + Ammonium  (cytosol)
   Genes: ABAYE2601 or ABAYE3101

5. Nucleoside diphosphate kinase  ATPIDP, EC 2.7.4.6
   ATP C10H12N5O13P3 + IDP C10H11N4O11P2 ⇌ ADP C10H12N5O10P2 + ITP C10H11N4O14P3  (cytosol)
   Genes: ABAYE3267

6. Nucleoside triphosphate pyrophosphorylase (itp), EC 3.6.1.-, 3.6.1.8, 3.6.1.9
   H2O + ITP C10H11N4O14P3 → H+ + IMP + Diphosphate  (cytosol)
   Genes: ABAYE3179

7. 5'-nucleotidase (IMP), EC 3.1.3.5, 3.1.3.99
   H2O + IMP → Inosine + Phosphate  (cytosol)
   Genes: ABAYE1047 or ABAYE1886

8. Nucleoside-diphosphate kinase (ATP dIDP), EC 2.7.4.6
   ATP C10H12N5O13P3 + DIDP; 2'-deoxyinosine-5'-diphosphate(3-) ⇌ ADP C10H12N5O10P2 + DITP(4-)  (cytosol)
   Genes: ABAYE3267

9. Nucleoside triphosphate pyrophosphorylase (ditp), EC 3.6.1.-, 3.6.1.66
   DITP(4-) + H2O → DIMP C10H12N4O7P + H+ + Diphosphate  (cytosol)
   Genes: ABAYE3179

10. GTP diphosphokinase, EC 2.7.6.5
   ATP C10H12N5O13P3 + GTP C10H12N5O14P3 → AMP C10H12N5O7P + Guanosine 3'-diphosphate 5'-triphosphate + H+  (cytosol)
   Genes: ABAYE3181

11. Guanosine-3',5'-bis(diphosphate) 3'-diphosphatase, EC 3.1.7.2
   H2O + Guanosine 3',5'-bis(diphosphate) ⇌ GDP C10H12N5O11P2 + Diphosphate  (cytosol)
   Genes: ABAYE0310

12. Adenylate kinase, EC 2.7.4.3
   AMP C10H12N5O7P + ATP C10H12N5O13P3 ⇌ 2 ADP C10H12N5O10P2  (cytosol)
   Genes: ABAYE2767

13. Ribonucleoside-diphosphate reductase (ADP), EC 1.17.4.1
   ADP C10H12N5O10P2 + Reduced thioredoxin → DADP C10H12N5O9P2 + H2O + Oxidized thioredoxin  (cytosol)
   Genes: ABAYE3065 and ABAYE3067

14. Nucleoside-diphosphate kinase (ATP:dADP), EC 2.7.4.6
   ATP C10H12N5O13P3 + DADP C10H12N5O9P2 ⇌ ADP C10H12N5O10P2 + DATP C10H12N5O12P3  (cytosol)
   Genes: ABAYE3267

15. Guanylate kinase  GMPdATP, EC 2.7.4.8
   DATP C10H12N5O12P3 + GMP C10H12N5O8P ⇌ DADP C10H12N5O9P2 + GDP C10H12N5O11P2  (cytosol)
   Genes: ABAYE0312

16. Deoxyadenylate kinase, EC 2.7.4.11, 2.7.4.13, 2.7.4.3
   ATP C10H12N5O13P3 + DAMP C10H12N5O6P ⇌ ADP C10H12N5O10P2 + DADP C10H12N5O9P2  (cytosol)
   Genes: ABAYE2767

17. Nucleoside-diphosphate kinase (ATP:GDP), EC 2.7.4.6
   ATP C10H12N5O13P3 + GDP C10H12N5O11P2 ⇌ ADP C10H12N5O10P2 + GTP C10H12N5O14P3  (cytosol)
   Genes: ABAYE3267

18. Ribonucleoside-diphosphate reductase (GDP), EC 1.17.4.1
   GDP C10H12N5O11P2 + Reduced thioredoxin → DGDP C10H12N5O10P2 + H2O + Oxidized thioredoxin  (cytosol)
   Genes: ABAYE3065 and ABAYE3067

19. Deoxyguanylate kinase (dGMP:ATP), EC 2.7.4.12, 2.7.4.13, 2.7.4.8
   ATP C10H12N5O13P3 + DGMP C10H12N5O7P ⇌ ADP C10H12N5O10P2 + DGDP C10H12N5O10P2  (cytosol)
   Genes: ABAYE0312

20. Nucleoside-diphosphate kinase (ATP:dGDP), EC 2.7.4.6
   ATP C10H12N5O13P3 + DGDP C10H12N5O10P2 ⇌ ADP C10H12N5O10P2 + DGTP C10H12N5O13P3  (cytosol)
   Genes: ABAYE3267

21. Nucleoside triphosphate tripolyhydrolase, EC 3.1.5.1
   DGTP C10H12N5O13P3 + H2O → Deoxyguanosine + Inorganic triphosphate  (cytosol)
   Genes: ABAYE0911

22. 5'-nucleotidase (dGMP), EC 3.1.3.5, 3.1.3.89
   DGMP C10H12N5O7P + H2O ⇌ Deoxyguanosine + Phosphate  (cytosol)
   Genes: ABAYE1047 or ABAYE1886

23. Nucleoside triphosphate pyrophosphorylase (dgtp), EC 3.6.1.-, 3.6.1.19, 3.6.1.9
   DGTP C10H12N5O13P3 + H2O → DGMP C10H12N5O7P + H+ + Diphosphate  (cytosol)
   Genes: ABAYE3179

24. ADPribose diphosphatase, EC 3.6.1.13
   ADPribose C15H21N5O14P2 + H2O → AMP C10H12N5O7P + 2 H+ + Alpha-D-Ribose 5-phosphate  (cytosol)
   Genes: ABAYE3519

25. Phosphoribosylpyrophosphate synthetase, EC 2.7.6.1
   ATP C10H12N5O13P3 + Alpha-D-Ribose 5-phosphate ⇌ AMP C10H12N5O7P + H+ + 5-Phospho-alpha-D-ribose 1-diphosphate  (cytosol)
   Genes: ABAYE1789 or ABAYE2981

26. Hypoxanthine phosphoribosyltransferase (Hypoxanthine), EC 2.4.2.8
   Hypoxanthine + 5-Phospho-alpha-D-ribose 1-diphosphate → IMP + Diphosphate  (cytosol)
   Genes: ABAYE3887

27. Xanthine phosphoribosyltransferase, EC 2.4.2.22, 2.4.2.8
   5-Phospho-alpha-D-ribose 1-diphosphate + Xanthine → Diphosphate + Xanthosine 5'-phosphate  (cytosol)
   Genes: ABAYE3887

28. 5'-nucleotidase (XMP), EC 3.1.3.5
   H2O + Xanthosine 5'-phosphate → Phosphate + Xanthosine  (cytosol)
   Genes: ABAYE1047 or ABAYE1886

29. Adenine phosphoribosyltransferase, EC 2.4.2.7, 2.4.2.8
   Adenine + 5-Phospho-alpha-D-ribose 1-diphosphate ⇌ AMP C10H12N5O7P + Diphosphate  (cytosol)
   Genes: ABAYE3887

30. Ap4A hydrolase, EC 3.6.1.41
   P1,P4-Bis(5'-adenosyl) tetraphosphate + H2O → 2 ADP C10H12N5O10P2 + 2 H+  (cytosol)
   Genes: ABAYE0491

31. Hypoxanthine dehydrogenase, EC 1.17.1.4
   H2O + Hypoxanthine + Nicotinamide adenine dinucleotide ⇌ H+ + Nicotinamide adenine dinucleotide - reduced + Xanthine  (cytosol)
   Genes: ABAYE1114 and ABAYE1115

32. Xanthine dehydrogenase, EC 1.17.1.4
   H2O + Nicotinamide adenine dinucleotide + Xanthine ⇌ H+ + Nicotinamide adenine dinucleotide - reduced + Urate C5H4N4O3  (cytosol)
   Genes: ABAYE1114 and ABAYE1115

33. Guanine deaminase, EC 3.5.4.3
   Guanine + H2O + H+ ⇌ Ammonium + Xanthine  (cytosol)
   Genes: ABAYE3885

34. Polyphosphate phosphohydrolase
   Guanosine 3,5-bis(diphosphate) + H+ + Phosphate → Guanosine 3'-diphosphate 5'-triphosphate + H2O  (cytosol)
   Genes: ABAYE3154

35. Nucleoside triphosphate pyrophosphorylase (gtp), EC 3.6.1.-, 3.6.1.8, 3.6.1.9
   GTP C10H12N5O14P3 + H2O → GMP C10H12N5O8P + H+ + Diphosphate  (cytosol)
   Genes: ABAYE3179

36. 5'-nucleotidase (GMP), EC 3.1.3.5
   GMP C10H12N5O8P + H2O → Guanosine + Phosphate  (cytosol)
   Genes: ABAYE1047 or ABAYE1886

37. Nucleoside triphosphate pyrophosphorylase (xtp), EC 3.6.1.-, 3.6.1.66
   H2O + XTP → H+ + Diphosphate + Xanthosine 5'-phosphate  (cytosol)
   Genes: ABAYE3179

38. Phosphoribosylaminoimidazole carboxylase, EC 4.1.1.21
   5-amino-1-(5-phospho-D-ribosyl)imidazole + CO2 ⇌ 5-amino-1-(5-phospho-D-ribosyl)imidazole-4-carboxylate + H+  (cytosol)
   Genes: ABAYE1027

39. ATPB
   ATP C10H12N5O13P3 → ADP C10H12N5O10P2 + Phosphate  (cytosol)
   Genes: ABAYE3296

40. ATAH_1
   Allantoate + H2O + H+ ⇌ (-)-Ureidoglycolate + Urea CH4N2O  (cytosol)
   Genes: ABAYE2292

41. Ureidoglycolate hydrolase, EC 3.5.1.116, 3.5.3.19
   H2O + 2 H+ + (-)-Ureidoglycolate → CO2 + Glyoxylate + 2 Ammonium  (cytosol)
   Genes: ABAYE0127

Genes: ABAYE1789, ABAYE2981, ABAYE2601, ABAYE3101, ABAYE1047, ABAYE1886, ABAYE0312, ABAYE3267, ABAYE3887, ABAYE0911, ABAYE3181, ABAYE0310, ABAYE2767, ABAYE3065, ABAYE3067, ABAYE3519, ABAYE0491, ABAYE1114, ABAYE1115, ABAYE0127, ABAYE3885, ABAYE3154, ABAYE3179, ABAYE1027, ABAYE3296, ABAYE2292

Subsystem: Purine metabolism